Cardiolipin Biosynthesis CL(a-13:0/i-12:0/i-19:0/i-15:0)[rac] (SMP0430875, PW445457)

Organism: Mus musculus
Category: Metabolite Pathway / Metabolic
Propagated by homology from PW381658

Description
Cardiolipin (CL) is an important component of the inner mitochondrial membrane where it constitutes about 20% of the total lipid composition. It is essential for the optimal function of numerous enzymes that are involved in mitochondrial energy metabolism (Wikipedia). Cardiolipin biosynthesis occurs mainly in the mitochondria, but there also exists an alternative synthesis route for CDP-diacylglycerol that takes place in the endoplasmic reticulum. This second route may supplement this pathway. All membrane-localized enzymes are coloured dark green in the image. First, dihydroxyacetone phosphate (or glycerone phosphate) from glycolysis is used by the cytosolic enzyme glycerol-3-phosphate dehydrogenase [NAD(+)] to synthesize sn-glycerol 3-phosphate. Second, the mitochondrial outer membrane enzyme glycerol-3-phosphate acyltransferase esterifies an acyl-group to the sn-1 position of sn-glycerol 3-phosphate to form 1-acyl-sn-glycerol 3-phosphate (lysophosphatidic acid or LPA). Third, the enzyme 1-acyl-sn-glycerol-3-phosphate acyltransferase converts LPA into phosphatidic acid (PA or 1,2-diacyl-sn-glycerol 3-phosphate) by esterifying an acyl-group to the sn-2 position of the glycerol backbone. PA is then transferred to the inner mitochondrial membrane to continue cardiolipin synthesis. Fourth, magnesium-dependent phosphatidate cytidylyltransferase catalyzes the conversion of PA into CDP-diacylglycerol. Fifth, CDP-diacylglycerol--glycerol-3-phosphate 3-phosphatidyltransferase synthesizes phosphatidylglycerophosphate (PGP). Sixth, phosphatidylglycerophosphatase and protein-tyrosine phosphatase dephosphorylates PGP to form phosphatidylglycerol (PG). Last, cardiolipin synthase catalyzes the synthesis of cardiolipin by transferring a phosphatidyl group from a second CDP-diacylglycerol to PG. It requires a divalent metal cation cofactor.

Reactions among these elements
1. Dihydroxyacetone phosphate + NADH => Glycerol 3-phosphate + NAD; enzyme: Glycerol-3-phosphate dehydrogenase [NAD(+)], cytoplasmic (Gpd1)
2. Anteisotridecanoyl-CoA + Glycerol 3-phosphate => Coenzyme A + LysoPA(a-13:0/0:0); enzyme: Glycerol-3-phosphate acyltransferase
3. LysoPA(a-13:0/0:0) + Isododecanoyl-CoA => PA(a-13:0/i-12:0) + Coenzyme A; enzyme: 1-Acyl-sn-glycerol-3-phosphate acyltransferase epsilon
4. Cytidine triphosphate + PA(a-13:0/i-12:0) => Pyrophosphate + CDP-DG(a-13:0/i-12:0); enzyme: Phosphatidate cytidylyltransferase 2
5. CDP-DG(a-13:0/i-12:0) + Glycerol 3-phosphate => PGP(a-13:0/i-12:0) + Cytidine monophosphate; enzyme: CDP-diacylglycerol--glycerol-3-phosphate 3-phosphatidyltransferase, mitochondrial

Proteins
Glycerol-3-phosphate dehydrogenase [NAD(+)], cytoplasmic (Gpd1, P13707); Glycerol-3-phosphate dehydrogenase [NAD(+)], cytoplasmic (Gpd1, Q5DTS5); 1-Acyl-sn-glycerol-3-phosphate acyltransferase epsilon (Agpat5, Q9D1E8); 1-acyl-sn-glycerol-3-phosphate acyltransferase epsilon (Agpat5, Q8CGN6); Phosphatidate cytidylyltransferase 2 (Cds2, Q99L43); Phosphatidate cytidylyltransferase 2 (Cds2, Q6NSU1); CDP-diacylglycerol--glycerol-3-phosphate 3-phosphatidyltransferase, mitochondrial (Pgs1, Q8BHF7); CDP-diacylglycerol--glycerol-3-phosphate 3-phosphatidyltransferase, mitochondrial (Pgs1, Q8R4R7); Phosphatidylglycerophosphatase and protein-tyrosine phosphatase 1 (Ptpmt1, Q66GT5); Phosphatidylglycerophosphatase and protein-tyrosine phosphatase 1 (Ptpmt1, Q9D622); Glycerol-3-phosphate acyltransferase; Cardiolipin synthase

Genes in the diagram
Gpam, Crls1

Metabolites
Anteisotridecanoyl-CoA; CDP-DG(a-13:0/i-12:0); CDP-DG(i-19:0/i-15:0); Coenzyme A; Cytidine monophosphate; Cytidine triphosphate; Dihydroxyacetone phosphate; Glycerol 3-phosphate; Hydrogen Ion; Isododecanoyl-CoA; LysoPA(a-13:0/0:0); NAD; NADH; PA(a-13:0/i-12:0); PG(16:0/16:0); PGP(a-13:0/i-12:0); Phosphate; Pyrophosphate; Water

References
PMID 3027100, PMID 3755721, PMID 3015943, PMID 1721057, PMID 16682971, PMID 16141072